Streptomycin biosynthesis in Parabacteroides sp. HGS0025
Subsystem of 1078087.0 (lanl/friendlyNets), a genome-scale metabolic model of Parabacteroides sp. HGS0025. It holds 8 reactions and 16 genes.
The model file names no subsystems; reactions are grouped by the subsystem or pathway that their identifiers have in BiGG, VMH, KEGG or MetaCyc, so a group may be only a fragment of its pathway.

reaction | equation | compartment | EC | gene rule | PMID
rxn01675_c0: dTTP:alpha-D-glucose-1-phosphate thymidylyltransferase | Glucose-1-phosphate + TTP => PPi + dTDPglucose | cytosol | 2.7.7.24 | KKB51024.1 | -
rxn01997_c0: dTDPglucose 4,6-hydro-lyase | dTDPglucose => H2O + dTDP-4-oxo-6-deoxy-D-glucose | cytosol | 4.2.1.46 | KKB51463.1 or KKB50797.1 | -
rxn02000_c0: dTDP-4-dehydro-6-deoxy-D-glucose 3,5-epimerase | dTDP-4-oxo-6-deoxy-D-glucose <=> dTDP-4-oxo-L-rhamnose | cytosol | 5.1.3.13 | KKB50796.1 | -
rxn02003_c0: dTDP-6-deoxy-L-mannose:NADP+ 4-oxidoreductase | dTDP-rhamnose + NADP <=> NADPH + H+ + dTDP-4-oxo-L-rhamnose | cytosol | 1.1.1.133 | KKB47782.1 or KKB46488.1 | -
rxn00216_c0: ATP:D-glucose 6-phosphotransferase | ATP + D-Glucose => ADP + H+ + D-glucose-6-phosphate | cytosol | 2.7.1.1, 2.7.1.2 | KKB46493.1 | -
rxn05072_c0: 1D-myo-inositol-3-phosphate lyase (isomerizing) | D-glucose-6-phosphate <=> Inositol 3-phosphate | cytosol | 5.5.1.4 | KKB49978.1 | -
rxn00883_c0: 1D-myo-Inositol 3-phosphate phosphohydrolase | Inositol 3-phosphate + H2O => Phosphate + L-Inositol | cytosol | 3.1.3.25 | KKB46360.1 | -
rxn00879_c0: myo-Inositol:NAD+ 2-oxidoreductase | NAD + L-Inositol <=> 2-Inosose + NADH + H+ | cytosol | 1.1.1.18 | KKB46277.1 or KKB52912.1 or KKB50014.1 or KKB47130.1 or KKB47199.1 or KKB47755.1 or KKB47763.1 | -